AGORA2 Streptococcus agalactiae FSL F2 338: Fructose and mannose metabolism
Organism: Streptococcus agalactiae FSL F2 338
16 reactions and 24 genes.

- ATP + Erythritol <=> ADP + D-Erythritol 4-phosphate in the cytosol. ATP:erythritol 4-phosphotransferase, encoded by glpK or SAG0045_RS0110750.
- beta-D-fructofuranose 2,6-bisphosphate(4-) + H2O => D-Fructose 6-phosphate + phosphate in the cytosol. Fructose-2, 6-Bisphosphate 2-Phosphatase (EC 3.1.3.46), encoded by SAG0045_RS0108640.
- ADP + D-Fructose 6-phosphate <=> AMP + D-Fructose 1,6-bisphosphate + H+ in the cytosol. ADP:D-fructose-6-phosphate 1-phosphotransferase, encoded by SAG0045_RS0101825 or WP_000065858.1.
- D-Fructose 6-phosphate + ITP(3-) <=> D-Fructose 1,6-bisphosphate + H+ + IDP(3-) in the cytosol. ITP:D-fructose-6-phosphate 1-phosphotransferase, encoded by SAG0045_RS0107560.
- D-Fructose 6-phosphate + phosphate => Acetyl phosphate + D-Erythrose 4-phosphate + H2O in the cytosol. D-Fructose-6-phosphate D-erythrose-4-phosphate-lyase (EC 4.1.2.22), encoded by SAG0045_RS0105780.
- D-Mannose 6-phosphate <=> D-Fructose 6-phosphate in the cytosol. Mannose-6-Phosphate Isomerase (EC 5.3.1.8), encoded by WP_001294263.1 or SAG0045_RS0108255 or SAG0045_RS0100860.
- D-Fructose 6-phosphate + UTP => D-Fructose 1,6-bisphosphate + H+ + UDP in the cytosol. UTP:D-Fructose-6-Phosphate 1-Phosphotransferase, encoded by SAG0045_RS0107560.
- ATP + L-fucose => ADP + L-Fucose 1-phosphate + H+ in the cytosol. Fucokinase (EC 2.7.1.52), encoded by WP_000640754.1 or SAG0045_RS0105420.
- L-Rhamnulose 1-phosphate <=> Dihydroxyacetone phosphate + (S)-lactaldehyde in the cytosol. Rhamnulose-1-phosphate aldolase (EC 4.1.2.19), encoded by SAG0045_RS0105780.
- D-Fructose 1-phosphate <=> Dihydroxyacetone phosphate + D-Glyceraldehyde in the cytosol. D-Fructose 1-Phosphate D-Glyceraldehyde-3-Phosphate-Lyase (EC 4.1.2.13), encoded by SAG0045_RS0101785.
- ATP + D-Glyceraldehyde => ADP + Glyceraldehyde 3-phosphate + H+ in the cytosol. Triokinase (EC 2.7.1.28), encoded by SAG0045_RS0102025 or WP_000869900.1 or SAG0045_RS0103380 or SAG0045_RS0102260.
- H2O + NAD+ + Salicylaldehyde <=> 2 H+ + NADH + Salicylic acid, o-Hydroxybenzoic acid in the cytosol. salicylaldehyde:NAD+ oxidoreductase, encoded by SAG0045_RS0100425 or WP_000542443.1.
- D-glucose <=> D-Fructose in the cytosol. xylose isomerase (EC 5.3.1.5), encoded by QOR44_RS02235 or SAG0045_RS0107885.
- ATP + D-Fructose => ADP + D-Fructose 6-phosphate + H+ in the cytosol. Hexokinase (D-Fructose:ATP) (EC 2.7.1.1, 2.7.1.4), encoded by WP_000164268.1 or SAG0045_RS0108250.
- ATP + D-Fructose => ADP + D-Fructose 1-phosphate + H+ in the cytosol. Ketohexokinase (EC 2.7.1.3), encoded by SAG0045_RS0103015.
- D-Tagatose 6-phosphate + UTP <=> H+ + D-Tagatose 1,6-biphosphate + UDP in the cytosol. UTP:D-Tagatose 6-phosphate 1-phosphotransferase, encoded by SAG0045_RS0107560.

Genes: SAG0045_RS0101825, WP_000065858.1, glpK, SAG0045_RS0110750, SAG0045_RS0105780, SAG0045_RS0101785, SAG0045_RS0108640, WP_000640754.1, SAG0045_RS0105420, WP_000164268.1, SAG0045_RS0108250, SAG0045_RS0107560, SAG0045_RS0103015, WP_001294263.1, SAG0045_RS0108255, SAG0045_RS0100860, SAG0045_RS0100425, WP_000542443.1, SAG0045_RS0102025, WP_000869900.1, SAG0045_RS0103380, SAG0045_RS0102260, QOR44_RS02235, SAG0045_RS0107885